Carbon fixation in photosynthetic organisms in Acidithiobacillus ferrooxidans (strain ATCC 53993)
Subsystem of Path2Models BMID000000140421, a genome-scale metabolic model of Acidithiobacillus ferrooxidans (strain ATCC 53993). It holds 22 reactions and 46 genes.
The model assigns no subsystems; reactions are grouped by the KEGG pathway of their KEGG reaction, so a group may be only a fragment of its pathway. Arrows are two-way because the pipeline did not curate directions.

reaction | equation | compartment | EC | gene rule | PMID
MNXR2184_i: D-fructose-1,6-bisphosphate D-glyceraldehyde-3-phosphate-lyase (glycerone-phosphate-forming) | D-fructofuranose 1,6-bisphosphate(4-) <=> D-glyceraldehyde 3-phosphate + glycerone phosphate | intracellular | 4.1.2.13 | Lferr_1374 or Lferr_1479 or Lferr_2849 or MetaCyc_GHE0_1504_MONOMER or MetaCyc_GHE0_2904_MONOMER | -
MNXR2549_i: D-glyceraldehyde-3-phosphate:NAD+ oxidoreductase (phosphorylating) | H(+) + NADH(2-) + 3-phosphonato-D-glyceroyl phosphate(4-) <=> D-glyceraldehyde 3-phosphate + NAD(+) + phosphate | intracellular | 1.2.1.12, 1.2.1.13, 1.2.1.59 | Lferr_2852 or MetaCyc_GHE0_2907_MONOMER | -
MNXR5115_i: D-glyceraldehyde-3-phosphate aldose-ketose-isomerase | glycerone phosphate <=> D-glyceraldehyde 3-phosphate | intracellular | 5.3.1.1 | Lferr_2259 or MetaCyc_GHE0_2304_MONOMER | -
MNXR56324_i: Sedoheptulose-7-phosphate:D-glyceraldehyde-3-phosphate glycolaldehyde transferase | sedoheptulose 7-phosphate(2-) + D-glyceraldehyde 3-phosphate <=> D-xylulose 5-phosphate(2-) + D-ribose 5-phosphate | intracellular | 2.2.1.1 | Lferr_1522 or Lferr_2853 or MetaCyc_GHE0_1548_MONOMER or MetaCyc_GHE0_2908_MONOMER | -
MNXR55894_i: D-ribose-5-phosphate aldose-ketose-isomerase | D-ribulose 5-phosphate(2-) <=> D-ribose 5-phosphate | intracellular | 5.3.1.20, 5.3.1.6 | Lferr_0779 or MetaCyc_GHE0_794_MONOMER | -
MNXR4653_i: D-Ribulose-5-phosphate 3-epimerase | D-xylulose 5-phosphate(2-) <=> D-ribulose 5-phosphate(2-) | intracellular | 5.1.3.1 | Lferr_2848 or MetaCyc_GHE0_2903_MONOMER | -
MNXR8268_i: ATP:D-ribulose-5-phosphate 1-phosphotransferase | H(+) + D-ribulose 1,5-bisphosphate(4-) + ADP <=> D-ribulose 5-phosphate(2-) + ATP | intracellular | 2.7.1.19 | Lferr_0693 or MetaCyc_GHE0_706_MONOMER | -
MNXR35646_i: D-Fructose 6-phosphate:D-glyceraldehyde-3-phosphate glycolaldehyde transferase | D-xylulose 5-phosphate(2-) + D-erythrose 4-phosphate(2-) <=> D-glyceraldehyde 3-phosphate + beta-D-fructofuranose 6-phosphate(2-) | intracellular | 2.2.1.1 | Lferr_1522 or Lferr_2853 or MetaCyc_GHE0_1548_MONOMER or MetaCyc_GHE0_2908_MONOMER | -
MNXR5894_i: D-Xylulose 5-phosphate D-glyceraldehyde-3-phosphate-lyase (adding phosphate; acetyl-phosphate-forming) | H2O + acetyl phosphate(2-) + D-glyceraldehyde 3-phosphate <=> D-xylulose 5-phosphate(2-) + phosphate | intracellular | 4.1.2.22, 4.1.2.9 | Lferr_1712 or MetaCyc_GHE0_1744_MONOMER | -
MNXR2550_i: D-glyceraldehyde-3-phosphate:NADP+ oxidoreductase (phosphorylating) | H(+) + 3-phosphonato-D-glyceroyl phosphate(4-) + NADPH <=> NADP(+) + D-glyceraldehyde 3-phosphate + phosphate | intracellular | 1.2.1.13, 1.2.1.59 | Lferr_2852 or MetaCyc_GHE0_2907_MONOMER | -
MNXR3471_i: (S)-Malate:NADP+ oxidoreductase(oxaloacetate-decarboxylating) | CO(2) + pyruvate + NADPH <=> NADP(+) + (S)-malate | intracellular | 1.1.1.38, 1.1.1.39, 1.1.1.40, 4.1.1.3 | Lferr_0809 or MetaCyc_GHE0_2660_MONOMER or MetaCyc_GHE0_825_MONOMER | -
MNXR3464_i: (S)-malate:NAD+ oxidoreductase | H(+) + NADH(2-) + oxaloacetate <=> NAD(+) + (S)-malate | intracellular | 1.1.1.299, 1.1.1.37, 1.1.1.38 | Lferr_2610 or MetaCyc_GHE0_1478_MONOMER | -
MNXR3470_i: (S)-malate:NAD+ oxidoreductase (decarboxylating) | NAD(+) + (S)-malate <=> NADH(2-) + CO(2) + pyruvate | intracellular | 1.1.1.38, 1.1.1.39, 1.1.1.40, 4.1.1.3 | Lferr_0809 or MetaCyc_GHE0_2660_MONOMER | -
MNXR4381_i: phosphate:oxaloacetate carboxy-lyase (adding phosphate;phosphoenolpyruvate-forming) | H(+) + oxaloacetate + phosphate <=> CO(2) + H2O + phosphoenolpyruvate | intracellular | 4.1.1.31 | Lferr_1558 | -
MNXR4589_i: 3-phospho-D-glycerate carboxy-lyase (dimerizing; D-ribulose-1,5-bisphosphate-forming) | 2 H(+) + 2 3-phospho-D-glycerate <=> D-ribulose 1,5-bisphosphate(4-) + CO(2) + H2O | intracellular | 4.1.1.39 | Lferr_1388 or Lferr_1389 or Lferr_1814 or Lferr_2660 or Lferr_2661 or MetaCyc_GHE0_1413_MONOMER or MetaCyc_GHE0_1414_MONOMER or MetaCyc_GHE0_1849_MONOMER or MetaCyc_GHE0_2710_MONOMER or MetaCyc_GHE0_2711_MONOMER | -
MNXR4383_i: ATP:oxaloacetate carboxy-lyase (transphosphorylating;phosphoenolpyruvate-forming) | CO(2) + ADP + phosphoenolpyruvate <=> ATP + oxaloacetate | intracellular | 4.1.1.49 | Lferr_1558 | -
MNXR32641_i: L-Aspartate:2-oxoglutarate aminotransferase | oxaloacetate + L-glutamate <=> 2-oxoglutarate + L-aspartate(1-) | intracellular | 2.6.1.1 | Lferr_1687 or MetaCyc_GHE0_1719_MONOMER | -
MNXR3468_i: (S)-malate:NADP+ oxidoreductase | H(+) + oxaloacetate + NADPH <=> NADP(+) + (S)-malate | intracellular | 1.1.1.299, 1.1.1.82 | Lferr_2610 or MetaCyc_GHE0_2660_MONOMER | -
MNXR39683_i: D-Fructose-1,6-bisphosphate 1-phosphohydrolase | H2O + D-fructofuranose 1,6-bisphosphate(4-) <=> beta-D-fructofuranose 6-phosphate(2-) + phosphate | intracellular | 3.1.3.11 | Lferr_0368 or Lferr_2854 or Lferr_1482 or MetaCyc_GHE0_370_MONOMER or MetaCyc_GHE0_2909_MONOMER | -
MNXR2186_i: Sedoheptulose 1,7-bisphosphate D-glyceraldehyde-3-phosphate-lyase | D-erythrose 4-phosphate(2-) + glycerone phosphate <=> sedoheptulose 1,7-bisphosphate(4-) | intracellular | 4.1.2.-, 4.1.2.13 | Lferr_1374 or Lferr_1479 or Lferr_2849 or MetaCyc_GHE0_2904_MONOMER | -
MNXR6398_i: Sedoheptulose 1,7-bisphosphate 1-phosphohydrolase | sedoheptulose 7-phosphate(2-) + phosphate <=> sedoheptulose 1,7-bisphosphate(4-) + H2O | intracellular | 3.1.3.11, 3.1.3.37 | MetaCyc_GHE0_2909_MONOMER | -
MNXR4189_i: ATP:3-phospho-D-glycerate 1-phosphotransferase | 3-phosphonato-D-glyceroyl phosphate(4-) + ADP <=> 3-phospho-D-glycerate + ATP | intracellular | 2.7.2.3 | Lferr_2851 or MetaCyc_GHE0_2906_MONOMER | -

Genes: Lferr_1374, Lferr_1479, Lferr_2849, MetaCyc_GHE0_1504_MONOMER, MetaCyc_GHE0_2904_MONOMER, Lferr_2852, MetaCyc_GHE0_2907_MONOMER, Lferr_2259, MetaCyc_GHE0_2304_MONOMER, Lferr_0368, Lferr_2854, Lferr_1482, MetaCyc_GHE0_370_MONOMER, MetaCyc_GHE0_2909_MONOMER, Lferr_2851, MetaCyc_GHE0_2906_MONOMER, Lferr_2610, MetaCyc_GHE0_1478_MONOMER, Lferr_1522, Lferr_2853, MetaCyc_GHE0_1548_MONOMER, MetaCyc_GHE0_2908_MONOMER, Lferr_0779, MetaCyc_GHE0_794_MONOMER, Lferr_2848, MetaCyc_GHE0_2903_MONOMER, Lferr_1712, MetaCyc_GHE0_1744_MONOMER, Lferr_1687, MetaCyc_GHE0_1719_MONOMER, Lferr_1558, Lferr_0809, MetaCyc_GHE0_2660_MONOMER, MetaCyc_GHE0_825_MONOMER, Lferr_0693, MetaCyc_GHE0_706_MONOMER, Lferr_1388, Lferr_1389, Lferr_1814, Lferr_2660, Lferr_2661, MetaCyc_GHE0_1413_MONOMER, MetaCyc_GHE0_1414_MONOMER, MetaCyc_GHE0_1849_MONOMER, MetaCyc_GHE0_2710_MONOMER, MetaCyc_GHE0_2711_MONOMER